Carotenoid biosynthesis in an organism or community that the file does not name
Subsystem of aferrooxidans (SophiaSantos/DesignOptimizationMicrobialCommunities), a genome-scale metabolic model of an organism or community that the file does not name. It holds 3 reactions.
The model file names no subsystems; reactions are grouped by the subsystem or pathway that their identifiers have in BiGG, VMH, KEGG or MetaCyc, so a group may be only a fragment of its pathway.

1. 2 Geranylgeranyl diphosphate => Diphosphate + Prephytoene diphosphate (R02065__cytop)
   2 Geranylgeranyl diphosphate -> Diphosphate + Prephytoene diphosphate  (cytoplasmic)

2. Prephytoene diphosphate => Diphosphate + 15-cis-Phytoene (R04218__cytop)
   Prephytoene diphosphate -> Diphosphate + 15-cis-Phytoene  (cytoplasmic)

3. Prephytoene diphosphate => all-trans-Phytoene + Diphosphate (R07270__cytop)
   Prephytoene diphosphate -> Diphosphate + all-trans-Phytoene  (cytoplasmic)